Pathway: Biosynthesis of unsaturated fatty acids - Brucella suis ZW043
KEGG pathway bsw01040
Organism: Brucella suis ZW043 (Prokaryotes > Bacteria > Alphaproteobacteria > Brucella)
Derived from the reference map by orthology, which does not show that the pathway is active here.
Class: Metabolism > Lipid metabolism

[Reactions]
  Palmitoyl-CoA => Hexadecanoic acid. Palmitoyl-CoA + H2O <=> CoA + Hexadecanoic acid (R01274, EC 3.1.2.2, 3.1.2.20, 3.1.2.-). Catalysed by acyl-CoA thioesterase I: IY71_00295; acyl-CoA thioesterase II: IY71_09305; acyl-CoA thioesterase: IY71_07410.
